Cardiolipin Biosynthesis CL(a-13:0/i-20:0/18:2(9Z,11Z)/a-25:0) (SMP0047841, PW048747)

Organism: Homo sapiens
Category: Disease

Steps:
1. NADH + Dihydroxyacetone phosphate + Hydrogen Ion => NAD + Glycerol 3-phosphate; catalysed by Glycerol-3-phosphate dehydrogenase [NAD(+)], cytoplasmic (GPD1)
2. Anteisotridecanoyl-CoA + Glycerol 3-phosphate => Coenzyme A + LPA(a-13:0/0:0); catalysed by Glycerol-3-phosphate acyltransferase 1, mitochondrial (GPAM)
3. LPA(a-13:0/0:0) + Isoeicosanoyl-CoA => Coenzyme A + PA(a-13:0/i-20:0); catalysed by 1-acyl-sn-glycerol-3-phosphate acyltransferase epsilon (AGPAT5)
4. Cytidine triphosphate + PA(a-13:0/i-20:0) => CDP-DG(a-13:0/i-20:0) + Pyrophosphate; catalysed by Phosphatidate cytidylyltransferase 2 (CDS2); EC 2.7.7.41
5. CDP-DG(a-13:0/i-20:0) + Glycerol 3-phosphate => Cytidine monophosphate + PGP(a-13:0/i-20:0); catalysed by CDP-diacylglycerol--glycerol-3-phosphate 3-phosphatidyltransferase, mitochondrial (PGS1); EC 2.7.8.5
6. Water + PGP(a-13:0/i-20:0) => PG(a-13:0/i-20:0) + Phosphate; catalysed by Phosphatidylglycerophosphatase and protein-tyrosine phosphatase 1 (PTPMT1)
7. CDP-DG(18:2(9Z,11Z)/a-25:0) + PG(a-13:0/i-20:0) => Cytidine monophosphate + CL(a-13:0/i-20:0/18:2(9Z,11Z)/a-25:0); catalysed by Cardiolipin synthase (CRLS1)

Linked pathways:
Glycolysis via Dihydroxyacetone phosphate

Proteins:
Phosphatidate cytidylyltransferase 2 (CDS2, O95674); Cardiolipin synthase (CRLS1, Q9UJA2); CDP-diacylglycerol--glycerol-3-phosphate 3-phosphatidyltransferase, mitochondrial (PGS1, Q32NB8); Glycerol-3-phosphate acyltransferase 1, mitochondrial (GPAM, Q9HCL2); Glycerol-3-phosphate dehydrogenase [NAD(+)], cytoplasmic (GPD1, P21695); Phosphatidylglycerophosphatase and protein-tyrosine phosphatase 1 (PTPMT1, Q8WUK0); 1-acyl-sn-glycerol-3-phosphate acyltransferase epsilon (AGPAT5, Q9NUQ2)

Metabolites:
Anteisotridecanoyl-CoA; CDP-DG(18:2(9Z,11Z)/a-25:0); CDP-DG(a-13:0/i-20:0); CL(a-13:0/i-20:0/18:2(9Z,11Z)/a-25:0); Coenzyme A; Cytidine monophosphate; Cytidine triphosphate; Dihydroxyacetone phosphate; Glycerol 3-phosphate; Hydrogen Ion; Isoeicosanoyl-CoA; LPA(a-13:0/0:0); NAD; NADH; PA(a-13:0/i-20:0); PG(a-13:0/i-20:0); PGP(a-13:0/i-20:0); Phosphate; Pyrophosphate; Water

Description:
Cardiolipin (CL) is an important component of the inner mitochondrial membrane where it constitutes about 20% of the total lipid composition. It is essential for the optimal function of numerous enzymes that are involved in mitochondrial energy metabolism. (Wikipedia) Cardiolipin biosynthesis occurs mainly in the mitochondria, but there also exists an alternative synthesis route for CDP-diacylglycerol that takes place in the endoplasmic reticulum. This second route may supplement this pathway. All membrane-localized enzymes are coloured dark green in the image. First, dihydroxyacetone phosphate (or glycerone phosphate) from glycolysis is used by the cytosolic enzyme glycerol-3-phosphate dehydrogenase [NAD(+)] to synthesize sn-glycerol 3-phosphate. Second, the mitochondrial outer membrane enzyme glycerol-3-phosphate acyltransferase esterifies an acyl-group to the sn-1 position of sn-glycerol 3-phosphate to form 1-acyl-sn-glycerol 3-phosphate (lysophosphatidic acid or LPA). Third, the enzyme 1-acyl-sn-glycerol-3-phosphate acyltransferase converts LPA into phosphatidic acid (PA or 1,2-diacyl-sn-glycerol 3-phosphate) by esterifying an acyl-group to the sn-2 position of the glycerol backbone. PA is then transferred to the inner mitochondrial membrane to continue cardiolipin synthesis. Fourth, magnesium-dependent phosphatidate cytidylyltransferase catalyzes the conversion of PA into CDP-diacylglycerol. Fifth, CDP-diacylglycerol--glycerol-3-phosphate 3-phosphatidyltransferase synthesizes phosphatidylglycerophosphate (PGP). Sixth, phosphatidylglycerophosphatase and protein-tyrosine phosphatase dephosphorylates PGP to form phosphatidylglycerol (PG). Last, cardiolipin synthase catalyzes the synthesis of cardiolipin by transferring a phosphatidyl group from a second CDP-diacylglycerol to PG. It requires a divalent metal cation cofactor. Newly synthesized cardiolipins undergo remodeling, a process carried out by the enzyme tafazzin. A mutated tafazzin gene disrupts this post-synthetic remodeling and causes Barth syndrome (BTHS), an X-linked human disease (PMID: 16973164). BTHS patients seem to lack acyl specificity and consequently, many potential cardiolipin species can exist (PMID: 16226238).

References:
PMID 16678169, PMID 21173190, PMID 22409430, PMID 18238778, PMID 16460752, PMID 24549054, PMID 7772607, PMID 14702039, PMID 17974005